# Arginine and proline metabolism - Halobacterium sp. BOL4-2
KEGG pathway habo00330
Organism: Halobacterium sp. BOL4-2 (Prokaryotes > Archaea > Methanobacteriota > Halobacterium)
Derived from the reference map by orthology, which does not show that the pathway is active here.
Only part of this genome's gene assignments is listed here.
Class: Metabolism > Amino acid metabolism

## Polyamine biosynthesis, arginine => agmatine => putrescine => spermidine (module M00133, partly present)
1) L-Arginine => Agmatine. L-Arginine <=> Agmatine + CO2 (R00566, EC 4.1.1.19). Catalysed by arginine decarboxylase: JRZ79_07780.
2) Agmatine => Putrescine. Agmatine + H2O <=> Putrescine + Urea (R01157, EC 3.5.3.11). Catalysed by agmatinase: speB (JRZ79_06870).
3) New starting compound: S-Adenosyl-L-methionine => S-Adenosylmethioninamine. Reaction R00178.
4) S-Adenosylmethioninamine + Putrescine => Spermidine. Reaction R01920.

## Further reactions
* N4-Acetylaminobutanal => 4-Acetamidobutanoate. N4-Acetylaminobutanal + NAD+ + H2O <=> 4-Acetamidobutanoate + NADH + H+ (R05050, EC 1.2.1.3). Catalysed by aldehyde dehydrogenase (NAD+): JRZ79_02965, JRZ79_09895.
* L-Proline => (S)-1-Pyrroline-5-carboxylate. L-Proline + Quinone <=> (S)-1-Pyrroline-5-carboxylate + Hydroquinone (R01253, EC 1.5.5.2). Catalysed by proline dehydrogenase: JRZ79_08250.
* 4-Aminobutyraldehyde => 4-Aminobutanoate. 4-Aminobutyraldehyde + NADP+ + H2O <=> 4-Aminobutanoate + NADPH + H+ (R01986, EC 1.2.1.3). Catalysed by aldehyde dehydrogenase (NAD+): JRZ79_02965, JRZ79_09895.
* 4-Aminobutyraldehyde => 4-Aminobutanoate. 4-Aminobutyraldehyde + NAD+ + H2O <=> 4-Aminobutanoate + NADH + H+ (R02549, EC 1.2.1.3). Catalysed by aldehyde dehydrogenase (NAD+): JRZ79_02965, JRZ79_09895.
* Creatinine <=> Creatine. Creatinine + H2O <=> Creatine (R01884, EC 3.5.2.10). Catalysed by creatinine amidohydrolase: JRZ79_00445, JRZ79_06880.
* L-erythro-4-Hydroxyglutamate => (4R)-4-Hydroxy-2-oxoglutarate. L-erythro-4-Hydroxyglutamate + 2-Oxoglutarate <=> (4R)-4-Hydroxy-2-oxoglutarate + L-Glutamate (R05052, EC 2.6.1.1). Catalysed by aspartate aminotransferase: JRZ79_01880, JRZ79_02415.
